Gut microbiome atlas model msp_0934: Fatty Acid Degradation
Organism: Bacteroides salanitronis (metagenomic species pangenome msp_0934)
9 reactions.
The model file names no subsystems; reactions are grouped by the subsystem or pathway that their identifiers have in BiGG, VMH, KEGG or MetaCyc, so a group may be only a fragment of its pathway.

reaction | equation | compartment | EC | gene rule | PMID
rxn00872: Butanoyl-CoA:oxygen 2-oxidoreductase | Crotonyl-CoA + FADH2 -> FAD + Butyryl-CoA | cytosol | 1.3.3.6, 1.3.99.2, 1.3.99.3, 1.3.99.- | - | -
rxn00946: Palmitoyl-CoA:oxygen 2-oxidoreductase | FADH2 + (2E)-Hexadecenoyl-CoA -> FAD + Palmitoyl-CoA | cytosol | 1.3.3.6, 1.3.99.3, 1.3.99.13, 1.3.99.- | - | -
rxn02679: Octanoyl-CoA:oxygen 2-oxidoreductase | FADH2 + (2E)-Octenoyl-CoA -> FAD + Octanoyl-CoA | cytosol | 1.3.3.6, 1.3.99.3, 1.3.99.13, 1.3.99.- | - | -
rxn02720: Lauroyl-CoA:(acceptor) 2,3-oxidoreductase | FADH2 + (2E)-Dodecenoyl-CoA -> FAD + Lauroyl-CoA | cytosol | 1.3.3.6, 1.3.99.3, 1.3.99.13, 1.3.99.- | - | -
rxn02803: Tetradecanoyl-CoA:(acceptor) 2,3-oxidoreductase | FADH2 + (2E)-Tetradecenoyl-CoA -> FAD + Myristoyl-CoA | cytosol | 1.3.3.6, 1.3.99.3, 1.3.99.13, 1.3.99.- | - | -
rxn03251: Hexanoyl-CoA:(acceptor) 2,3-oxidoreductase | FADH2 + (2E)-Hexenoyl-CoA -> FAD + Hexanoyl-CoA | cytosol | 1.3.3.6, 1.3.99.2, 1.3.99.3, 1.3.99.13, 1.3.99.- | - | -
rxn03253: Decanoyl-CoA:(acceptor) 2,3-oxidoreductase | FADH2 + (2E)-Decenoyl-CoA -> FAD + Decanoyl-CoA | cytosol | 1.3.3.6, 1.3.99.3, 1.3.99.13, 1.3.99.- | - | -
rxn05871: primary_alcohol:NAD+ oxidoreductase | NADH + H+ + RCHO -> NAD + 1-Alcohol | cytosol | 1.1.1.1, 1.1.1.71 | - | -
rxn06071: Rubredoxin:NAD+ oxidoreductase | NAD + Reduced rubredoxin <-> NADH + H+ + Oxidized rubredoxin | cytosol | 1.18.1.1, 1.18.1.4 | - | -